# Fructose and mannose metabolism - Janthinobacterium sp. Marseille
KEGG pathway mms00051
Organism: Janthinobacterium sp. Marseille (Prokaryotes > Bacteria > Betaproteobacteria > Janthinobacterium)
Genes are placed on KEGG's reference pathway by orthology. The organism may not use every step.
Only part of this genome's gene assignments is listed here.
Class: Metabolism > Carbohydrate metabolism

GDP-Man biosynthesis, Fru-6P => GDP-Man (module M01000, complete in this genome):
(1) D-Fructose 6-phosphate <=> D-Mannose 6-phosphate. D-Mannose 6-phosphate <=> D-Fructose 6-phosphate (R00772, EC 5.3.1.8). Catalysed by mannose-1-phosphate guanylyltransferase / mannose-6-phosphate isomerase: xanB (mma_0646).
(2) D-Mannose 6-phosphate <=> D-Mannose 1-phosphate (R01818, EC 5.4.2.8). Catalysed by phosphomannomutase / phosphoglucomutase: algC (mma_2943).
(3) D-Mannose 1-phosphate => GDP-mannose. GTP + D-Mannose 1-phosphate <=> Diphosphate + GDP-mannose (R00885, EC 2.7.7.13). Catalysed by mannose-1-phosphate guanylyltransferase / mannose-6-phosphate isomerase: xanB.

Further reactions:
  D-Fructose 1,6-bisphosphate => D-Fructose 6-phosphate. D-Fructose 1,6-bisphosphate + H2O <=> D-Fructose 6-phosphate + Orthophosphate (R00762, EC 3.1.3.11). Catalysed by fructose-1,6-bisphosphatase I: fbp (mma_0554).
  D-Fructose 1,6-bisphosphate <=> D-Glyceraldehyde 3-phosphate. D-Fructose 1,6-bisphosphate <=> Glycerone phosphate + D-Glyceraldehyde 3-phosphate (R01068, EC 4.1.2.13). Catalysed by fructose-bisphosphate aldolase, class II: fba (mma_2846).
  D-Glyceraldehyde 3-phosphate <=> Glycerone phosphate (R01015, EC 5.3.1.1). Catalysed by triosephosphate isomerase (TIM): tpiA (mma_1460).
  D-Fructose 1-phosphate <=> Glycerone phosphate + D-Glyceraldehyde (R02568, EC 4.1.2.13). Catalysed by fructose-bisphosphate aldolase, class II: fba.
  D-Mannose => D-Mannose 6-phosphate. Protein N(pi)-phospho-L-histidine + D-Mannose <=> Protein histidine + D-Mannose 6-phosphate (R02630, EC 2.7.1.191). Catalysed by mannose PTS system EIIA component: mma_0173.

Modules complete in this genome:
  GDP-Man biosynthesis, Fru-6P => GDP-Man (M01000)
